Supplementary File S3 iTery101_v2 Genome Scale Reconstruction (boylelab/Joseph-Gardner-Dissertation): Biosynthesis of antibiotics or Biosynthesis of secondary metabolites or Metabolism of terpenoids and polyketides or Terpenoid backbone biosynthesis
Organism: an organism or community that the file does not name
11 reactions and 6 genes.

- H+ + NADPH + 1-deoxy-D-xylulose5-phosphate <=> 2-C-methyl-D-erythritol4-phosphate + NADP+ in the cytosol. 1-Deoxy-D-xylulose-5-phosphate isomeroreductase (EC 1.1.1.267), encoded by Tery_0416.
- 2-C-methyl-D-erythritol4-phosphate + H+ + CTP => Inorganic Diphosphate + 4-cytidine5-diphospho-2-C-methyl-D-erythritol in the cytosol. CTP: 2-C-Methyl-D-erythritol 4-phosphate cytidylyltransferase (EC 2.7.7.60), encoded by Tery_0609.
- NADPH + H+ + 1-Hydroxy-2-methyl-2-butenyl_4-diphosphate => NADP+ + Isopentenyldiphosphate + H2O in the cytosol. isopentenyl-diphosphate:NAD(P)+ oxidoreductase (EC 1.17.1.2), encoded by Tery_4479.
- Isopentenyldiphosphate + DMAPP => Geranyldiphosphate + Inorganic Diphosphate in the cytosol. Dimethylallyl-diphosphate:isopentenyl-diphosphate (EC 2.5.1.1, 2.5.1.10, 2.5.1.29), encoded by Tery_4173.
- Geranyldiphosphate + Isopentenyldiphosphate => Inorganic Diphosphate + Farnesyldiphosphate in the cytosol. Geranyl-diphosphate:isopentenyl-diphosphate geranyltrans-transferase (EC 2.5.1.1, 2.5.1.10, 2.5.1.29), encoded by Tery_4173.
- Isopentenyldiphosphate + Farnesyldiphosphate => Inorganic Diphosphate + Geranylgeranyl_diphosphate in the cytosol. Farnesyl diphosphate:Isopentenyl diphosphate farnesyl transferase (EC 2.5.1.29), encoded by Tery_4173.
- Isopentenyldiphosphate <=> DMAPP in the cytosol. Isopentenyl-diphosphate delta3-delta2-isomerase (EC 5.3.3.2), encoded by Tery_1589.
- NADPH + H+ + 1-Hydroxy-2-methyl-2-butenyl_4-diphosphate => DMAPP + NADP+ + H2O in the cytosol. dimethyallyl diphosphate:NADP+ oxidoreductase (EC 1.17.1.2), encoded by Tery_4479.
- NADH + 1-Hydroxy-2-methyl-2-butenyl_4-diphosphate + H+ => H2O + Isopentenyldiphosphate + NAD+ in the cytosol. isopentenyl-diphosphate:NAD+ oxidoreductase (EC 1.17.1.2), encoded by Tery_4479.
- NADH + 1-Hydroxy-2-methyl-2-butenyl_4-diphosphate + H+ => DMAPP + H2O + NAD+ in the cytosol. Dimethylallyl-diphosphate:isopentenyl-diphosphate (EC 1.17.1.2), encoded by Tery_4479.
- 2-phospho-4-cytidine5-diphospho-2-C-methyl-D-erythritol => CMP + 2-C-methyl-D-erythritol2-4-cyclodiphosphate in the cytosol. 2-Phospho-4-(cytidine 5'-diphospho)-2-C-methyl-D-erythritol (EC 4.6.1.12), encoded by Tery_4716.

Genes: Tery_0609, Tery_0416, Tery_4173, Tery_4479, Tery_1589, Tery_4716